A KEGG organism pathway
Organism: Chlamydia trachomatis IU888 (Prokaryotes > Bacteria > Chlamydiota > Chlamydia)
The steps and any description are KEGG's general ones. This genome's genes are matched to them by orthology.

Reactions
* Acetyl-CoA => Malonyl-CoA. ATP + Acetyl-CoA + HCO3- <=> ADP + Orthophosphate + Malonyl-CoA (R00742, EC 6.4.1.2). Catalysed by acetyl-CoA carboxylase, biotin carboxylase subunit: accC (BN442_1251); acetyl-CoA carboxylase carboxyl transferase subunit alpha: accA (BN442_2651); acetyl-CoA carboxylase carboxyl transferase subunit beta: accD (BN442_2931); acetyl-CoA carboxylase biotin carboxyl carrier protein: accB (BN442_1241).
* Fumarate <=> (S)-Malate. (S)-Malate <=> Fumarate + H2O (R01082, EC 4.2.1.2). Catalysed by fumarate hydratase, class II: fumC (BN442_8691).
* Oxaloacetate => (S)-Malate. (S)-Malate + NAD+ <=> Oxaloacetate + NADH + H+ (R00342, EC 1.1.1.37). Catalysed by malate dehydrogenase: mdhC (BN442_3791).
* Succinate => Succinyl-CoA. ATP + Succinate + CoA <=> ADP + Orthophosphate + Succinyl-CoA (R00405, EC 6.2.1.5). Catalysed by succinyl-CoA synthetase alpha subunit: sucD (BN442_8351); succinyl-CoA synthetase beta subunit: sucC (BN442_8341).
* 10-Formyltetrahydrofolate => 5,10-Methenyltetrahydrofolate. 5,10-Methenyltetrahydrofolate + H2O <=> 10-Formyltetrahydrofolate + H+ (R01655, EC 3.5.4.9). Catalysed by methylenetetrahydrofolate dehydrogenase (NADP+) / methenyltetrahydrofolate cyclohydrolase: folD (BN442_0791).
* 5,10-Methenyltetrahydrofolate => 5,10-Methylenetetrahydrofolate. 5,10-Methylenetetrahydrofolate + NADP+ <=> 5,10-Methenyltetrahydrofolate + NADPH (R01220, EC 1.5.1.5). Catalysed by methylenetetrahydrofolate dehydrogenase (NADP+) / methenyltetrahydrofolate cyclohydrolase: folD.

Name of this pathway: Carbon fixation pathways in prokaryotes - Chlamydia trachomatis IU888
KEGG pathway ctra00720
Class: Metabolism > Energy metabolism
